GCF_022693435.1 (pascalaldo/bigg_models_data): Glutamate metabolism
Organism: an organism or community that the file does not name
6 reactions and 12 genes.
The model file names no subsystems; reactions are grouped by the subsystem or pathway that their identifiers have in BiGG, VMH, KEGG or MetaCyc, so a group may be only a fragment of its pathway.

- N-Acetyl-D-glucosamine 1-phosphate + H+ + UTP <=> Diphosphate + UDP-N-acetyl-D-galactosamine in the cytosol. UDP N acetylglucosamine diphosphorylase (EC 2.7.7.23), encoded by CLOINNGCF_022693435_11035. MetaNetX MNXR105047.
- ATP + L-Glutamate + Ammonium => ADP + L-Glutamine + H+ + Phosphate in the cytosol. Glutamine synthetase (EC 6.3.1.2), encoded by CLOINNGCF_022693435_11805 or CLOINNGCF_022693435_12770. Rhea 16169, 16170; KEGG R00253; MetaNetX MNXR100024.
- L-Glutamine + H2O => L-Glutamate + Ammonium in the cytosol. Glutaminase (EC 1.4.1.13, 1.4.7.1, 3.5.1.2, 3.5.1.38, 4.3.3.6, 6.3.4.2, 6.3.5.2, 6.3.5.4, 6.3.5.5), encoded by CLOINNGCF_022693435_10350 or CLOINNGCF_022693435_12000. Rhea 15889, 15890; KEGG R00256; MetaNetX MNXR100030.
- L-Glutamate + H2O + NADP+ <=> 2-Oxoglutarate + H+ + NADPH + Ammonium in the cytosol. Glutamate dehydrogenase (NADP) (EC 1.4.1.13, 1.4.1.3, 1.4.1.4), encoded by CLOINNGCF_022693435_03990 or CLOINNGCF_022693435_12750. Rhea 11612, 11613; KEGG R00248; MetaNetX MNXR100086.
- 2-Oxoglutarate + L-Glutamine + H+ + NADH => 2 L-Glutamate + NAD+ in the cytosol. Glutamate synthase  NADH2 (EC 1.4.1.14), encoded by CLOINNGCF_022693435_12000 or (CLOINNGCF_022693435_12575 and CLOINNGCF_022693435_12755 and CLOINNGCF_022693435_12760 and CLOINNGCF_022693435_12765). Rhea 13753, 13754; KEGG R00093; MetaNetX MNXR100289.
- 2-Oxoglutarate + L-Glutamine + H+ + NADPH => 2 L-Glutamate + NADP+ in the cytosol. Glutamate synthase (NADPH) (EC 1.4.1.13), encoded by CLOINNGCF_022693435_12000 or CLOINNGCF_022693435_12760 or (CLOINNGCF_022693435_08050 and CLOINNGCF_022693435_12760). Rhea 15501, 15502; KEGG R00114; MetaNetX MNXR100291.